One subsystem of Model Exported from COBRA Toolbox (emilpaulitz/PCM), a genome-scale metabolic model of an organism or community that the file does not name: 12 reactions and 22 genes.

1. ITP:D-tagatose 6-phosphate 1-phosphotransferase, EC 2.7.1.11
   ITP + D-Tagatose 6-phosphate => IDP + D-Tagatose 1,6-bisphosphate  (chloroplast)
   Genes: CFC21_064688 or CFC21_076456 or CFC21_076458 or CFC21_077806 or CFC21_087828 or CFC21_107203 or CFC21_107208

2. lactose galactohydrolase, EC 3.2.1.108, 3.2.1.23
   H2O, water + Lactose => alpha-D-Glucose + D-Galactose  (chloroplast)
   Genes: CFC21_045421
   Note: Imported from aragem model, gpr from Uniprot

3. ATP:alpha-D-glucose 6-phosphotransferase, EC 2.7.1.1, 2.7.1.2
   Adenosine 5-triphosphate + H+, proton + alpha-D-Glucose <=> Adenosine 5-diphosphate + alpha-D-Glucose 6-phosphate  (chloroplast)
   Genes: CFC21_014342 or CFC21_014344 or CFC21_014346 or CFC21_020634

4. ATP:alpha-D-galactose 1-phosphotransferase, EC 2.7.1.6
   Adenosine 5-triphosphate + H+, proton + alpha-D-Galactose <=> Adenosine 5-diphosphate + alpha-D-Galactose 1-phosphate  (chloroplast)
   Genes: Potri.008G102800 or Potri.010G148100
   Note: Evidence and GPR from Uniprot or BRENDA

5. UDP-glucose:alpha-D-galactose-1-phosphate uridylyltransferase, EC 2.7.7.12
   UDP-Glucose + alpha-D-Galactose 1-phosphate <=> UDP-alpha-D-galactose + 2 H+, proton + Glucose 1-phosphate  (chloroplast)
   Note: Evidence and GPR from Uniprot or BRENDA

6. UTP:alpha-D-galactose-1-phosphate uridylyltransferase, EC 2.7.7.10, 2.7.7.64
   Uridine triphosphate + alpha-D-Galactose 1-phosphate <=> Diphosphate, Pyrophosphate + UDP-alpha-D-galactose + H+, proton  (chloroplast)
   Genes: Potri.002G077400 or Potri.005G183200 or Potri.019G034400 or Potri.006G233200
   Note: Evidence and GPR from Uniprot or BRENDA

7. alpha-D-Glucose 1-phosphate 1,6-phosphomutase, EC 5.4.2.2
   2 H+, proton + Glucose 1-phosphate <=> alpha-D-Glucose 6-phosphate  (chloroplast)
   Genes: CFC21_056434

8. ATP:D-tagatose-6-phosphate 1-phosphotransferase, EC 2.7.1.11
   Adenosine 5-triphosphate + H+, proton + D-Tagatose 6-phosphate => Adenosine 5-diphosphate + D-Tagatose 1,6-bisphosphate  (chloroplast)
   Genes: CFC21_064688 or CFC21_076456 or CFC21_076458 or CFC21_077806 or CFC21_087828 or CFC21_107203 or CFC21_107208

9. CTP:D-tagatose 6-phosphate 1-phosphotransferase, EC 2.7.1.11
   Cytidine triphosphate + H+, proton + D-Tagatose 6-phosphate => CDP + D-Tagatose 1,6-bisphosphate  (chloroplast)
   Genes: CFC21_064688 or CFC21_076456 or CFC21_076458 or CFC21_077806 or CFC21_087828 or CFC21_107203 or CFC21_107208

10. UTP:D-tagatose 6-phosphate 1-phosphotransferase, EC 2.7.1.11
   Uridine triphosphate + H+, proton + D-Tagatose 6-phosphate => Uridine diphosphate + D-Tagatose 1,6-bisphosphate  (chloroplast)
   Genes: CFC21_064688 or CFC21_076456 or CFC21_076458 or CFC21_077806 or CFC21_087828 or CFC21_107203 or CFC21_107208

11. sucrose glucohydrolase, EC 3.2.1.10, 3.2.1.20, 3.2.1.26, 3.2.1.48
   H2O, water + Sucrose => Glucose + D-Fructose  (chloroplast)
   Genes: CFC21_035203 or CFC21_041264 or CFC21_047144
   Note: Evidence and GPR from Uniprot or BRENDA

12. 1-alpha-D-galactosyl-myo-inositol:raffinose galactosyltransferase, EC 2.4.1.67
   Raffinose + alpha-D-Galactosyl-(1->3)-1D-myo-inositol => myo-Inositol + Stachyose  (chloroplast)
   Genes: unknown gene
   Note: Evidence and GPR from Uniprot or BRENDA

Subsystem: Galactose metabolism